A KEGG organism pathway
Organism: Mesorhizobium amorphae (Prokaryotes > Bacteria > Alphaproteobacteria > Mesorhizobium)
Projected from a reference pathway through KEGG orthologs, so not all of it need apply to this organism.

Reaction sequence 1
1) D-Fructose 6-phosphate => D-Glucosamine 6-phosphate. L-Glutamine + D-Fructose 6-phosphate <=> L-Glutamate + D-Glucosamine 6-phosphate (R00768, EC 2.6.1.16). Catalysed by glutamine---fructose-6-phosphate transaminase (isomerizing): A6B35_06135, A6B35_20585, A6B35_30405.
2) D-Glucosamine 6-phosphate => alpha-D-Glucosamine 1-phosphate. alpha-D-Glucosamine 1-phosphate <=> D-Glucosamine 6-phosphate (R02060, EC 5.4.2.10). Catalysed by phosphoglucosamine mutase: glmM (A6B35_01855).
3) alpha-D-Glucosamine 1-phosphate => N-Acetyl-alpha-D-glucosamine 1-phosphate. Acetyl-CoA + alpha-D-Glucosamine 1-phosphate <=> CoA + N-Acetyl-alpha-D-glucosamine 1-phosphate (R05332, EC 2.3.1.157). Catalysed by bifunctional UDP-N-acetylglucosamine pyrophosphorylase / glucosamine-1-phosphate N-acetyltransferase: glmU (A6B35_20590).
4) N-Acetyl-alpha-D-glucosamine 1-phosphate => UDP-N-acetyl-alpha-D-glucosamine. UTP + N-Acetyl-alpha-D-glucosamine 1-phosphate <=> Diphosphate + UDP-N-acetyl-alpha-D-glucosamine (R00416, EC 2.7.7.23). Catalysed by bifunctional UDP-N-acetylglucosamine pyrophosphorylase / glucosamine-1-phosphate N-acetyltransferase: glmU.
5) UDP-N-acetyl-alpha-D-glucosamine => UDP-N-acetyl-3-(1-carboxyvinyl)-D-glucosamine. Phosphoenolpyruvate + UDP-N-acetyl-alpha-D-glucosamine <=> UDP-N-acetyl-3-(1-carboxyvinyl)-D-glucosamine + Orthophosphate (R00660, EC 2.5.1.7). Catalysed by UDP-N-acetylglucosamine 1-carboxyvinyltransferase: A6B35_08870.
6) UDP-N-acetyl-3-(1-carboxyvinyl)-D-glucosamine => UDP-N-acetylmuramate. UDP-N-acetylmuramate + NAD+ <=> UDP-N-acetyl-3-(1-carboxyvinyl)-D-glucosamine + NADH + H+ (R03191, EC 1.3.1.98). Catalysed by UDP-N-acetylmuramate dehydrogenase: A6B35_22970. Alternatively: UDP-N-acetylmuramate + NADP+ <=> UDP-N-acetyl-3-(1-carboxyvinyl)-D-glucosamine + NADPH + H+ (R03192, EC 1.3.1.98). Catalysed by UDP-N-acetylmuramate dehydrogenase: A6B35_22970.

Reaction sequence 2
1) Sedoheptulose 7-phosphate <=> D-glycero-beta-D-manno-Heptose 7-phosphate (R05645, EC 5.3.1.28). Catalysed by D-sedoheptulose 7-phosphate isomerase: A6B35_26080.
2) D-glycero-beta-D-manno-Heptose 7-phosphate => D-glycero-beta-D-manno-Heptose 1,7-bisphosphate. ATP + D-glycero-beta-D-manno-Heptose 7-phosphate <=> ADP + D-glycero-beta-D-manno-Heptose 1,7-bisphosphate (R05646, EC 2.7.1.167). Catalysed by D-beta-D-heptose 7-phosphate kinase / D-beta-D-heptose 1-phosphate adenosyltransferase: A6B35_26085.
3) D-glycero-beta-D-manno-Heptose 1,7-bisphosphate => D-glycero-beta-D-manno-Heptose 1-phosphate. D-glycero-beta-D-manno-Heptose 1,7-bisphosphate + H2O <=> D-glycero-beta-D-manno-Heptose 1-phosphate + Orthophosphate (R05647, EC 3.1.3.82). Catalysed by D-glycero-D-manno-heptose 1,7-bisphosphate phosphatase: A6B35_26075.
4) D-glycero-beta-D-manno-Heptose 1-phosphate => ADP-D-glycero-beta-D-manno-heptose. ATP + D-glycero-beta-D-manno-Heptose 1-phosphate <=> Diphosphate + ADP-D-glycero-beta-D-manno-heptose (R05644, EC 2.7.7.70). Catalysed by D-beta-D-heptose 7-phosphate kinase / D-beta-D-heptose 1-phosphate adenosyltransferase: A6B35_26085.
5) ADP-D-glycero-beta-D-manno-heptose <=> ADP-L-glycero-beta-D-manno-heptose (R05176, EC 5.1.3.20). Catalysed by ADP-L-glycero-D-manno-heptose 6-epimerase: A6B35_26095.

Reaction sequence 3
1) alpha-D-Glucose => alpha-D-Glucose 6-phosphate. ATP + alpha-D-Glucose <=> ADP + alpha-D-Glucose 6-phosphate (R01786, EC 2.7.1.2). Catalysed by glucokinase: A6B35_04025; glucokinase: A6B35_10710. Alternatively: Polyphosphate + alpha-D-Glucose <=> Polyphosphate + alpha-D-Glucose 6-phosphate (R02189, EC 2.7.1.63). Catalysed by polyphosphate glucokinase: A6B35_02970.
2) alpha-D-Glucose 6-phosphate => D-Glucose 1-phosphate. D-Glucose 1-phosphate <=> alpha-D-Glucose 6-phosphate (R00959, EC 5.4.2.2). Catalysed by phosphoglucomutase: A6B35_12225; phosphomannomutase / phosphoglucomutase: A6B35_12315.
3) D-Glucose 1-phosphate => UDP-glucose. UTP + D-Glucose 1-phosphate <=> Diphosphate + UDP-glucose (R00289, EC 2.7.7.9). Catalysed by UTP--glucose-1-phosphate uridylyltransferase: A6B35_06595, A6B35_27920.

Reaction sequence 4
1) D-Glucose 1-phosphate => dTDP-glucose. dTTP + D-Glucose 1-phosphate <=> Diphosphate + dTDP-glucose (R02328, EC 2.7.7.24). Catalysed by glucose-1-phosphate thymidylyltransferase: A6B35_12050.
2) dTDP-glucose => dTDP-4-oxo-6-deoxy-D-glucose. dTDP-glucose <=> dTDP-4-oxo-6-deoxy-D-glucose + H2O (R06513, EC 4.2.1.46). Catalysed by dTDP-glucose 4,6-dehydratase: A6B35_12060, A6B35_21890.
3) dTDP-4-oxo-6-deoxy-D-glucose <=> dTDP-4-dehydro-beta-L-rhamnose (R06514, EC 5.1.3.13). Catalysed by dTDP-4-dehydrorhamnose 3,5-epimerase: A6B35_06785, A6B35_12055, A6B35_12115, A6B35_17525.
4) dTDP-4-dehydro-beta-L-rhamnose => dTDP-L-rhamnose. dTDP-L-rhamnose + NADP+ <=> dTDP-4-dehydro-beta-L-rhamnose + NADPH + H+ (R02777, EC 1.1.1.133). Catalysed by dTDP-4-dehydrorhamnose reductase: A6B35_12065.

Reaction sequence 5
1) UDP-glucose => UDP-glucuronate. UDP-glucose + H2O + 2 NAD+ <=> UDP-glucuronate + 2 NADH + 2 H+ (R00286, EC 1.1.1.22). Catalysed by UDPglucose 6-dehydrogenase: A6B35_06545.
2) UDP-glucuronate => UDP-D-xylose. UDP-glucuronate <=> UDP-D-xylose + CO2 (R01384, EC 4.1.1.35). Catalysed by UDP-glucuronate decarboxylase: A6B35_13540.
3) UDP-D-xylose <=> UDP-L-arabinose. UDP-L-arabinose <=> UDP-D-xylose (R01473, EC 5.1.3.5). Catalysed by UDP-arabinose 4-epimerase: A6B35_13535.

Reaction sequence 6
1) GDP-mannose => GDP-4-dehydro-6-deoxy-D-mannose. GDP-mannose <=> GDP-4-dehydro-6-deoxy-D-mannose + H2O (R00888, EC 4.2.1.47). Catalysed by GDPmannose 4,6-dehydratase: A6B35_28040.
2) GDP-4-dehydro-6-deoxy-D-mannose => GDP-L-fucose. GDP-L-fucose + NADP+ <=> GDP-4-dehydro-6-deoxy-D-mannose + NADPH + H+ (R05692, EC 1.1.1.271). Catalysed by GDP-L-fucose synthase: A6B35_28035.

Reaction sequence 7 (genes listed for only part of it)
1) D-Ribulose 5-phosphate => D-Arabinose 5-phosphate. D-Arabinose 5-phosphate <=> D-Ribulose 5-phosphate (R01530, EC 5.3.1.13). Catalysed by arabinose-5-phosphate isomerase: A6B35_27910.
2) D-Arabinose 5-phosphate => 3-Deoxy-D-manno-octulosonate 8-phosphate. 3-Deoxy-D-manno-octulosonate 8-phosphate + Orthophosphate <=> Phosphoenolpyruvate + D-Arabinose 5-phosphate + H2O (R03254, EC 2.5.1.55). Catalysed by 2-dehydro-3-deoxyphosphooctonate aldolase (KDO 8-P synthase): A6B35_19530.
3) 3-Deoxy-D-manno-octulosonate 8-phosphate => 3-Deoxy-D-manno-octulosonate. Reaction R03350. No gene is listed for this step.
4) 3-Deoxy-D-manno-octulosonate => CMP-3-deoxy-D-manno-octulosonate. CTP + 3-Deoxy-D-manno-octulosonate <=> Diphosphate + CMP-3-deoxy-D-manno-octulosonate (R03351, EC 2.7.7.38). Catalysed by 3-deoxy-manno-octulosonate cytidylyltransferase (CMP-KDO synthetase): A6B35_07370.

Reaction sequence 8 (genes listed for only part of it)
1) 1,6-Anhydro-N-acetyl-beta-muramate => N-Acetylmuramic acid 6-phosphate. ATP + 1,6-Anhydro-N-acetyl-beta-muramate + H2O <=> ADP + N-Acetylmuramic acid 6-phosphate (R12755, EC 2.7.1.170). Catalysed by anhydro-N-acetylmuramic acid kinase: A6B35_10820.
2) N-Acetylmuramic acid 6-phosphate => N-Acetylmuramate. Reaction R11785. No gene is listed for this step.
3) N-Acetylmuramate => N-Acetylmuramic acid alpha-1-phosphate. N-Acetylmuramate + ATP <=> N-Acetylmuramic acid alpha-1-phosphate + ADP (R11024, EC 2.7.1.221). Catalysed by N-acetylmuramate 1-kinase: A6B35_04940.
4) N-Acetylmuramic acid alpha-1-phosphate => UDP-N-acetylmuramate. N-Acetylmuramic acid alpha-1-phosphate + UTP <=> UDP-N-acetylmuramate + Diphosphate (R11025, EC 2.7.7.99). Catalysed by N-acetyl-alpha-D-muramate 1-phosphate uridylyltransferase: A6B35_04935.

Reaction sequence 9 (genes listed for only part of it)
1) Sedoheptulose 7-phosphate <=> D-glycero-alpha-D-manno-Heptose 7-phosphate (R09769, EC 5.3.1.28). Catalysed by D-sedoheptulose 7-phosphate isomerase: A6B35_26080.
2) D-glycero-alpha-D-manno-Heptose 7-phosphate => D-glycero-alpha-D-manno-Heptose 1,7-bisphosphate. Reaction R09770. No gene is listed for this step.
3) D-glycero-alpha-D-manno-Heptose 1,7-bisphosphate => D-glycero-alpha-D-manno-Heptose 1-phosphate. D-glycero-alpha-D-manno-Heptose 1,7-bisphosphate + H2O <=> D-glycero-alpha-D-manno-Heptose 1-phosphate + Orthophosphate (R09771, EC 3.1.3.83). Catalysed by D-glycero-D-manno-heptose 1,7-bisphosphate phosphatase: A6B35_26075.
4) D-glycero-alpha-D-manno-Heptose 1-phosphate => GDP-D-glycero-alpha-D-manno-heptose. Reaction R09772. No gene is listed for this step.

Reaction sequence 10 (genes listed for only part of it)
1) D-Glucose 1-phosphate => CDP-glucose. CTP + D-Glucose 1-phosphate <=> Diphosphate + CDP-glucose (R00956, EC 2.7.7.33). Catalysed by glucose-1-phosphate cytidylyltransferase: A6B35_12105.
2) CDP-glucose => CDP-4-dehydro-6-deoxy-D-glucose. CDP-glucose <=> CDP-4-dehydro-6-deoxy-D-glucose + H2O (R02426, EC 4.2.1.45). Catalysed by CDP-glucose 4,6-dehydratase: A6B35_12110.
3) CDP-4-dehydro-6-deoxy-D-glucose => CDP-4-dehydro-3,6-dideoxy-D-glucose. Reaction R03391 or R03392. No gene is listed for this step.
4) CDP-4-dehydro-3,6-dideoxy-D-glucose => CDP-abequose. Reaction R08711. No gene is listed for this step.

Reaction sequence 11 (genes listed for only part of it)
1) UDP-N-acetyl-alpha-D-glucosamine => UDP-N-acetyl-2-amino-2-deoxy-D-glucuronate. UDP-N-acetyl-alpha-D-glucosamine + 2 NAD+ + H2O <=> UDP-N-acetyl-2-amino-2-deoxy-D-glucuronate + 2 NADH + 2 H+ (R00421, EC 1.1.1.136). Catalysed by UDP-N-acetyl-D-glucosamine/UDP-N-acetyl-D-galactosamine dehydrogenase: A6B35_27185.
2) UDP-N-acetyl-2-amino-2-deoxy-D-glucuronate <=> UDP-N-acetyl-D-galactosaminuronic acid. Reaction R08706. No gene is listed for this step.
3) From the substrate of step 1: UDP-N-acetyl-alpha-D-glucosamine <=> UDP-N-acetyl-D-galactosamine. Reaction R00418. No gene is listed for this step.
4) UDP-N-acetyl-D-galactosamine => UDP-N-acetyl-D-galactosaminuronic acid. UDP-N-acetyl-D-galactosamine + 2 NAD+ + H2O <=> UDP-N-acetyl-D-galactosaminuronic acid + 2 NADH + 2 H+ (R06894, EC 1.1.1.-). Catalysed by UDP-N-acetyl-D-glucosamine/UDP-N-acetyl-D-galactosamine dehydrogenase: A6B35_27185.

Further reactions
- D-Mannose 6-phosphate <=> D-Mannose 1-phosphate (R01818, EC 5.4.2.8). Catalysed by phosphomannomutase / phosphoglucomutase: A6B35_12315.
- UDP-glucuronate <=> UDP-D-galacturonate (R01385, EC 5.1.3.6). Catalysed by UDP-glucuronate 4-epimerase: A6B35_13515, A6B35_27180.
- UDP-glucose <=> UDP-alpha-D-galactose (R00291, EC 5.1.3.2). Catalysed by UDP-glucose 4-epimerase: A6B35_08115, A6B35_10420.
- D-Glucose 1-phosphate => ADP-glucose. ATP + D-Glucose 1-phosphate <=> Diphosphate + ADP-glucose (R00948, EC 2.7.7.27). Catalysed by glucose-1-phosphate adenylyltransferase: A6B35_12215.
- alpha-D-Glucose 6-phosphate <=> D-Fructose 6-phosphate (R13199, EC 5.3.1.9). Catalysed by glucose-6-phosphate isomerase: A6B35_07065.
- N-Acetyl-D-glucosamine => N-Acetyl-alpha-D-glucosamine 1-phosphate. N-Acetyl-D-glucosamine + ATP <=> N-Acetyl-alpha-D-glucosamine 1-phosphate + ADP (R08968, EC 2.7.1.162, 2.7.1.-). Catalysed by N-acetylmuramate 1-kinase: A6B35_04940.
- D-Fructose => D-Fructose 6-phosphate. ATP + D-Fructose <=> ADP + D-Fructose 6-phosphate (R00760, EC 2.7.1.4). Catalysed by fructokinase: A6B35_12175.

This pathway is Biosynthesis of nucleotide sugars - Mesorhizobium amorphae.
KEGG pathway mamo01250
Class: Pathway map

Modules complete in this genome
- ADP-LDmanHep biosynthesis, sedoheptulose-7P => ADP-LDmanHep (M00064)
- UDP-Glc biosynthesis, Glc => UDP-Glc (M00549)
- dTDP-L-Rha biosynthesis, Glc-1P => dTDP-L-Rha (M00793)
- UDP-GlcNAc biosynthesis, prokaryotes, Fru-6P => UDP-GlcNAc (M00909)
- UDP-MurNAc biosynthesis, Fru-6P => UDP-MurNAc (M00995)
- GDP-L-Fuc biosynthesis, GDP-Man => GDP-L-Fuc (M01016)
- UDP-Xyl/L-Ara biosynthesis, UDP-Glc => UDP-Xyl => UDP-L-Ala (M00997)
- UDP-GlcA/GalA biosynthesis, UDP-Glc => UDP-GlcA => UDP-GalA (M00999)
